Ubiquinone and other terpenoid-quinone biosynthesis - Serratia sp. MYb239
KEGG pathway serm00130
Organism: Serratia sp. MYb239 (Prokaryotes > Bacteria > Enterobacteria > Serratia)
The steps and any description are KEGG's general ones. This genome's genes are matched to them by orthology.
Class: Metabolism > Metabolism of cofactors and vitamins

Ubiquinone (UQ), also called coenzyme Q, and plastoquinone (PQ) are electron carriers in oxidative phosphorylation and photosynthesis, respectively. The quinoid nucleus of ubiquinone is derived from the shikimate pathway; 4-hydroxybenzoate is directly formed from chorismate in bacteria, while it can be formed from either chorismate or tyrosine in yeast. The following biosynthesis of terpenoid moiety involves reactions of prenylation, decarboxylation, and three hydroxylations alternating with three methylations. The order of these reactions are somewhat different between bacteria and yeast. Phylloquinone (vitamin K1), menaquinone (vitamin K2), and tocopherol (vitamin E) are fat-soluble vitamins. Phylloquinone is a compound present in all photosynthetic plants serving as a cofactor for photosystem I-mediated electron transport. Menaquinone is an obligatory component of the electron-transfer pathway in bacteria.

Menaquinone biosynthesis, chorismate (+ polyprenyl-PP) => menaquinol (module M00116, complete in this genome)
Step 1: Chorismate <=> Isochorismate (R01717, EC 5.4.4.2). Catalysed by isochorismate synthase: CLM71_16945; menaquinone-specific isochorismate synthase: CLM71_16275.
Step 2: Isochorismate => 2-Succinyl-5-enolpyruvyl-6-hydroxy-3-cyclohexene-1-carboxylate. Isochorismate + 2-Oxoglutarate <=> 2-Succinyl-5-enolpyruvyl-6-hydroxy-3-cyclohexene-1-carboxylate + CO2 (R08165, EC 2.2.1.9). Catalysed by 2-succinyl-5-enolpyruvyl-6-hydroxy-3-cyclohexene-1-carboxylate synthase: CLM71_16270.
Step 3: 2-Succinyl-5-enolpyruvyl-6-hydroxy-3-cyclohexene-1-carboxylate => (1R,6R)-6-Hydroxy-2-succinylcyclohexa-2,4-diene-1-carboxylate. 2-Succinyl-5-enolpyruvyl-6-hydroxy-3-cyclohexene-1-carboxylate <=> (1R,6R)-6-Hydroxy-2-succinylcyclohexa-2,4-diene-1-carboxylate + Pyruvate (R08166, EC 4.2.99.20). Catalysed by 2-succinyl-6-hydroxy-2,4-cyclohexadiene-1-carboxylate synthase: CLM71_16265.
Step 4: (1R,6R)-6-Hydroxy-2-succinylcyclohexa-2,4-diene-1-carboxylate => 2-Succinylbenzoate. 2-Succinylbenzoate + H2O <=> (1R,6R)-6-Hydroxy-2-succinylcyclohexa-2,4-diene-1-carboxylate (R04031, EC 4.2.1.113). Catalysed by o-succinylbenzoate synthase: CLM71_16255.
Step 5: 2-Succinylbenzoate => 2-Succinylbenzoyl-CoA. ATP + 2-Succinylbenzoate + CoA <=> AMP + Diphosphate + 2-Succinylbenzoyl-CoA (R04030, EC 6.2.1.26). Catalysed by o-succinylbenzoate---CoA ligase: CLM71_16250.
Step 6: 2-Succinylbenzoyl-CoA <=> 1,4-Dihydroxy-2-naphthoyl-CoA. 2-Succinylbenzoyl-CoA <=> 1,4-Dihydroxy-2-naphthoyl-CoA + H2O (R07263, EC 4.1.3.36). Catalysed by naphthoate synthase: CLM71_16260.
Step 7: 1,4-Dihydroxy-2-naphthoyl-CoA => 1,4-Dihydroxy-2-naphthoate. 1,4-Dihydroxy-2-naphthoyl-CoA + H2O <=> 1,4-Dihydroxy-2-naphthoate + CoA (R07262, EC 3.1.2.28). Catalysed by 1,4-dihydroxy-2-naphthoyl-CoA hydrolase: CLM71_10590.
Step 8: 1,4-Dihydroxy-2-naphthoate + all-trans-Polyprenyl diphosphate => Demethylmenaquinol. all-trans-Polyprenyl diphosphate + 1,4-Dihydroxy-2-naphthoate <=> Demethylmenaquinol + Diphosphate + CO2 (R10757, EC 2.5.1.74). Catalysed by 1,4-dihydroxy-2-naphthoate polyprenyltransferase: CLM71_22990.
Step 9: Demethylmenaquinol => Menaquinol. Demethylmenaquinol + S-Adenosyl-L-methionine <=> Menaquinol + S-Adenosyl-L-homocysteine (R09736, EC 2.1.1.163). Catalysed by demethylmenaquinone methyltransferase / 2-methoxy-6-polyprenyl-1,4-benzoquinol methylase: CLM71_01200.

Ubiquinone biosynthesis, prokaryotes, chorismate (+ polyprenyl-PP) => ubiquinol (module M00117, complete in this genome)
Step 1: Chorismate <=> 4-Hydroxybenzoate. 4-Hydroxybenzoate + Pyruvate <=> Chorismate (R01302, EC 4.1.3.40). Catalysed by chorismate lyase: CLM71_21590.
Step 2: 4-Hydroxybenzoate + all-trans-Polyprenyl diphosphate => 4-Hydroxy-3-polyprenylbenzoate. all-trans-Polyprenyl diphosphate + 4-Hydroxybenzoate <=> 4-Hydroxy-3-polyprenylbenzoate + Diphosphate (R05000, EC 2.5.1.39). Catalysed by 4-hydroxybenzoate polyprenyltransferase: ubiA (CLM71_21585).
Step 3: 4-Hydroxy-3-polyprenylbenzoate => 2-Polyprenylphenol. 2-Polyprenylphenol + CO2 <=> 4-Hydroxy-3-polyprenylbenzoate (R04985, EC 4.1.1.98). Catalysed by 4-hydroxy-3-polyprenylbenzoate decarboxylase: CLM71_01250; flavin prenyltransferase: CLM71_16510.
Step 4: 2-Polyprenylphenol => 2-Polyprenyl-6-hydroxyphenol. 2-Polyprenylphenol + NADPH + H+ + Oxygen <=> 2-Polyprenyl-6-hydroxyphenol + NADP+ + H2O (R08768, EC 1.14.13.240). Catalysed by 2-polyprenylphenol 6-hydroxylase: CLM71_19105.
Step 5: 2-Polyprenyl-6-hydroxyphenol => 2-Polyprenyl-6-methoxyphenol. 2-Polyprenyl-6-hydroxyphenol + S-Adenosyl-L-methionine <=> 2-Polyprenyl-6-methoxyphenol + S-Adenosyl-L-homocysteine (R08769, EC 2.1.1.222). Catalysed by 2-polyprenyl-6-hydroxyphenyl methylase / 3-demethylubiquinone-9 3-methyltransferase: CLM71_16205.
Step 6: 2-Polyprenyl-6-methoxyphenol => 2-Methoxy-6-all-trans-polyprenyl-1,4-benzoquinol. 2-Polyprenyl-6-methoxyphenol + Oxygen <=> 2-Methoxy-6-all-trans-polyprenyl-1,4-benzoquinol + H2O (R12658, EC 1.14.13.-). Catalysed by 2-octaprenyl-6-methoxyphenol hydroxylase: CLM71_19110.
Step 7: 2-Methoxy-6-all-trans-polyprenyl-1,4-benzoquinol => 5-Methoxy-2-methyl-3-(all-trans-polyprenyl)benzene-1,4-diol. S-Adenosyl-L-methionine + 2-Methoxy-6-all-trans-polyprenyl-1,4-benzoquinol <=> S-Adenosyl-L-homocysteine + 5-Methoxy-2-methyl-3-(all-trans-polyprenyl)benzene-1,4-diol (R09737, EC 2.1.1.201). Catalysed by demethylmenaquinone methyltransferase / 2-methoxy-6-polyprenyl-1,4-benzoquinol methylase: CLM71_01200.
Step 8: 5-Methoxy-2-methyl-3-(all-trans-polyprenyl)benzene-1,4-diol => 3-Demethylubiquinol. 5-Methoxy-2-methyl-3-(all-trans-polyprenyl)benzene-1,4-diol + Reduced acceptor + Oxygen <=> 3-Demethylubiquinol + Acceptor + H2O (R12067, EC 1.14.99.60). Catalysed by 3-demethoxyubiquinol 3-hydroxylase: ubiF (CLM71_05530).
Step 9: 3-Demethylubiquinol => Ubiquinol. S-Adenosyl-L-methionine + 3-Demethylubiquinol <=> S-Adenosyl-L-homocysteine + Ubiquinol (R12657, EC 2.1.1.64). Catalysed by 2-polyprenyl-6-hydroxyphenyl methylase / 3-demethylubiquinone-9 3-methyltransferase: CLM71_16205.

Further reactions
  Phylloquinone => Phylloquinol. Phylloquinone + NADH + H+ <=> Phylloquinol + NAD+ (R03816, EC 1.6.5.2). Catalysed by NAD(P)H dehydrogenase (quinone): CLM71_20335.
  Links 2-Polyprenyl-3-methyl-6-methoxy-1,4-benzoquinone and 2-Polyprenyl-3-methyl-5-hydroxy-6-methoxy-1,4-benzoquinone. 2-Polyprenyl-3-methyl-6-methoxy-1,4-benzoquinone + Reduced acceptor + Oxygen <=> 2-Polyprenyl-3-methyl-5-hydroxy-6-methoxy-1,4-benzoquinone + Acceptor + H2O (R08775, EC 1.14.13.-). Catalysed by 3-demethoxyubiquinol 3-hydroxylase: ubiF.
  Menaquinone => Menaquinol. Menaquinone + H+ + NADH <=> Menaquinol + NAD+ (R02964, EC 1.6.5.2). Catalysed by NAD(P)H dehydrogenase (quinone): CLM71_20335.
  2-Polyprenyl-6-methoxyphenol + Oxygen <=> 2-Polyprenyl-6-methoxy-1,4-benzoquinone + H2O (R08773, EC 1.14.13.-). Catalysed by 2-octaprenyl-6-methoxyphenol hydroxylase: CLM71_19110.
  2-Polyprenyl-6-methoxy-1,4-benzoquinone + S-Adenosyl-L-methionine <=> 2-Polyprenyl-3-methyl-6-methoxy-1,4-benzoquinone + S-Adenosyl-L-homocysteine (R08774). Catalysed by demethylmenaquinone methyltransferase / 2-methoxy-6-polyprenyl-1,4-benzoquinol methylase: CLM71_01200.

Compounds on the reference map, across all species
L-Tyrosine; 4-Hydroxybenzoate; p-Coumaroyl-CoA; Chorismate; Geranyl diphosphate; Geranylgeranyl diphosphate; Ubiquinol; trans-Cinnamate; Homogentisate; 4-Coumarate; Menaquinone; Isochorismate; 3-(4-Hydroxyphenyl)pyruvate; Phylloquinone; alpha-Tocopherol; gamma-Tocopherol; 2-Succinylbenzoate; 4-Hydroxybenzoyl-CoA; 2-Succinylbenzoyl-CoA; Phylloquinol; 1,4-Dihydroxy-2-naphthoate; (R)-3-(4-Hydroxyphenyl)lactate; 4-(beta-D-Glucosyloxy)benzoate; all-trans-Nonaprenyl diphosphate; Phytyl diphosphate; 2-Polyprenylphenol; (1R,6R)-6-Hydroxy-2-succinylcyclohexa-2,4-diene-1-carboxylate; Menaquinol; all-trans-Polyprenyl diphosphate; 4-Hydroxy-3-polyprenylbenzoate; Vitamin K1 epoxide; Spirodilactone; Geranylhydroquinone; 2-Phytyl-1,4-naphthoquinone; delta-Tocopherol; beta-Tocopherol; alpha-Tocotrienol; beta-Tocotrienol; gamma-Tocotrienol; delta-Tocotrienol; 1,4-Dihydroxy-2-naphthoyl-CoA; 2-Methyl-6-phytylquinol; 2,3-Dimethyl-5-phytylquinol; 2-Succinyl-5-enolpyruvyl-6-hydroxy-3-cyclohexene-1-carboxylate; Plastoquinol-9; Futalosine; Dehypoxanthine futalosine; Cyclic dehypoxanthine futalosine; 1,4-Dihydroxy-6-naphthoate; Shikonin; 2-Polyprenyl-6-hydroxyphenol; 2-Polyprenyl-6-methoxyphenol; 3,4-Dihydroxy-5-polyprenylbenzoate; 3-Methoxy-4-hydroxy-5-polyprenylbenzoate; 2-Methyl-6-solanyl-1,4-benzoquinol; Geranyl-hydroxybenzoate; 3''-Hydroxy-geranylhydroquinone; Deoxyshikonin; Dihydroechinofuran; Dihydroshikonofuran; Demethylmenaquinol; 2-Methoxy-6-all-trans-polyprenyl-1,4-benzoquinol; 5-Methoxy-2-methyl-3-(all-trans-polyprenyl)benzene-1,4-diol; 2,3-Epoxymenaquinone; 6-Geranylgeranyl-2-methylbenzene-1,4-diol; 6-Geranylgeranyl-2,3-dimethylbenzene-1,4-diol; 3-[(1-Carboxyvinyl)oxy]benzoate; 6-Amino-6-deoxyfutalosine; Demethylphylloquinol; 3-Demethylubiquinol; 2-Carboxy-1,4-naphthoquinone

Modules complete in this genome
  Menaquinone biosynthesis, chorismate (+ polyprenyl-PP) => menaquinol (M00116)
  Ubiquinone biosynthesis, prokaryotes, chorismate (+ polyprenyl-PP) => ubiquinol (M00117)
  Ubiquinone biosynthesis, O2-independent, prokaryotes, chorismate (+ polyprenyl-PP) => ubiquinol (M00989)

Related pathways
  Oxidative phosphorylation; Phenylalanine, tyrosine and tryptophan biosynthesis; Terpenoid backbone biosynthesis
